Tyrosine metabolism in Acidaminococcus intestini RyC MR95
Subsystem of EMBL GEMs Acidaminococcus intestini RyC MR95, a genome-scale metabolic model of Acidaminococcus intestini RyC MR95. It holds 3 reactions and 1 gene.
The model file names no subsystems; reactions are grouped by the subsystem or pathway that their identifiers have in BiGG, VMH, KEGG or MetaCyc, so a group may be only a fragment of its pathway.

1. 4 carboxy 2 hydroxymuconate 6 semialdehyde dehydrogenase (4C2HM6SADH), EC 1.2.1.60
   H2O + Nicotinamide adenine dinucleotide + 2-Hydroxy-5-carboxymethylmuconate-Semialdehyde -> 2 H+ + Nicotinamide adenine dinucleotide - reduced + 5-Carboxymethyl-2-hydroxymuconate  (cytosol)

2. 2-hydroxyhepta-2,4-diene-1,7-dioate isomerase (HHDDI)
   2-Hydroxyhepta-2-4-dienedioate <-> 2-Oxohept-3-ene-1,7-dioate  (cytosol)
   Genes: WP_009014868.1

3. 2-oxo-hept-3-ene-1,7-dioate hydratase (OHEDH), EC 4.2.1.-
   H2O + 2-Oxohept-3-ene-1,7-dioate -> 2,4-Dihydroxyhept-2-enedioate  (cytosol)